One subsystem of bin1 (pavan-kumar-s/community_modelling), a genome-scale metabolic model of an organism or community that the file does not name: 7 reactions and 2 genes.

reaction | equation | compartment | EC | gene rule | PMID
acetyl-CoA:glyoxylate C-acetyltransferase (thioester-hydrolysing, carboxymethyl-forming) | H2O + Glyoxalate + Acetyl-CoA -> H+ + CoA + L-Malate | cytosol | 2.3.3.9, 4.1.3.2 | NODE_7_1887_3485 | -
acyl-CoA oxidase (octadecanoyl-CoA), peroxisomal | H+ + O2 + strcoa -> H2O2 + (2E)-Octadecenoyl-CoA | cytosol | 1.3.3.6 | - | -
acyl-CoA oxidase (hexadecanoyl-CoA), peroxisomal | O2 + Palmitoyl-CoA -> H2O2 + (2E)-Hexadecenoyl-CoA | cytosol | 1.3.3.6 | - | -
acyl-CoA oxidase | O2 + Myristoyl-CoA -> H2O2 + (2E)-Tetradecenoyl-CoA | cytosol | 1.3.3.6 | - | -
acyl-CoA oxidase (dodecanoyl-CoA), peroxisomal | O2 + Lauroyl-CoA -> H2O2 + (2E)-Dodecenoyl-CoA | cytosol | 1.3.3.6 | - | -
acyl-CoA oxidase (decanoyl-CoA), peroxisomal | O2 + Decanoyl-CoA -> H2O2 + (2E)-Decenoyl-CoA | cytosol | 1.3.3.6 | - | -
succinate-semialdehyde:NADP+ oxidoreductase (CoA-acylating) | H+ + NADPH + Succinyl-CoA <-> NADP + CoA + 4-Oxobutanoate | cytosol | 1.2.1.76 | NODE_5_19278_17980 | -

Genes: NODE_7_1887_3485, NODE_5_19278_17980

Subsystem: crotonyl-CoA/ethylmalonyl-CoA/hydroxybutyryl-CoA cycle (engineered)